TCA cycle I (prokaryotic) in an organism or community that the file does not name
Subsystem of bin.2 (chinnyy/Gapseq_sponge_MAGs), a genome-scale metabolic model of an organism or community that the file does not name. It holds 17 reactions and 4 genes.
The model file names no subsystems; reactions are grouped by the subsystem or pathway that their identifiers have in BiGG, VMH, KEGG or MetaCyc, so a group may be only a fragment of its pathway.

reaction | equation | compartment | EC | gene rule | PMID
(S)-malate:NAD+ oxidoreductase | NAD + L-Malate ⇌ H+ + NADH + Oxaloacetate | cytosol | 1.1.1.37 | contig_16_1860226_1859327 | -
acetyl-CoA:oxaloacetate C-acetyltransferase (thioester-hydrolysing) | H2O + Acetyl-CoA + Oxaloacetate → H+ + CoA + Citrate | cytosol | 2.3.3.16, 2.3.3.1, 4.1.3.7 | contig_16_1858117_1859226 | -
citrate hydroxymutase | Citrate ⇌ Isocitrate | cytosol | 4.2.1.3, 4.2.1.4 | contig_16_1743732_1746212 | -
Isocitrate:NADP+ oxidoreductase (decarboxylating) | NADP + Isocitrate → CO2 + 2-Oxoglutarate + NADPH | cytosol | 1.1.1.42 | contig_16_1597260_1596040 | -
Isocitrate:NADP+ oxidoreductase (decarboxylating) | NADP + Isocitrate ⇌ H+ + NADPH + Oxalosuccinate | cytosol | 1.1.1.42 | contig_16_1597260_1596040 | -
oxalosuccinate carboxy-lyase (2-oxoglutarate-forming) | H+ + Oxalosuccinate → CO2 + 2-Oxoglutarate | cytosol | 1.1.1.42 | contig_16_1597260_1596040 | -
Isocitrate:NADP+ oxidoreductase | NADP + D-threo-Isocitric acid ⇌ H+ + NADPH + Oxalosuccinate | cytosol | 1.1.1.42 | contig_16_1597260_1596040 | -
Isocitrate:NADP+ oxidoreductase | NADP + D-erythro-Isocitric acid ⇌ H+ + NADPH + Oxalosuccinate | cytosol | 1.1.1.42 | contig_16_1597260_1596040 | -
isocitrate hydro-lyase (cis-aconitate-forming) | Isocitrate ⇌ H2O + cis-Aconitate | cytosol | 4.2.1.3, 4.2.1.4 | contig_16_1743732_1746212 | -
citrate hydro-lyase (cis-aconitate-forming) | Citrate ⇌ H2O + cis-Aconitate | cytosol | 4.2.1.3, 4.2.1.4 | contig_16_1743732_1746212 | -
isocitrate hydro-lyase (cis-aconitate-forming) | D-threo-Isocitric acid ⇌ H2O + cis-Aconitate | cytosol | 4.2.1.3, 4.2.1.4 | contig_16_1743732_1746212 | -
isocitrate hydro-lyase (cis-aconitate-forming) | D-erythro-Isocitric acid ⇌ H2O + cis-Aconitate | cytosol | 4.2.1.3, 4.2.1.4 | contig_16_1743732_1746212 | -
citrate hydroxymutase | Citrate ⇌ D-threo-Isocitric acid | cytosol | 4.2.1.3, 4.2.1.4 | contig_16_1743732_1746212 | -
Isocitrate:NADP+ oxidoreductase (decarboxylating) | NADP + D-threo-Isocitric acid → CO2 + 2-Oxoglutarate + NADPH | cytosol | 1.1.1.42 | contig_16_1597260_1596040 | -
citrate hydroxymutase | Citrate ⇌ D-erythro-Isocitric acid | cytosol | 4.2.1.3, 4.2.1.4 | contig_16_1743732_1746212 | -
Isocitrate:NADP+ oxidoreductase (decarboxylating) | NADP + D-erythro-Isocitric acid → CO2 + 2-Oxoglutarate + NADPH | cytosol | 1.1.1.42 | contig_16_1597260_1596040 | -
(S)-malate hydro-lyase (fumarate-forming) | L-Malate ⇌ H2O + Fumarate | cytosol | 4.2.1.2 | - | -

Genes: contig_16_1597260_1596040, contig_16_1860226_1859327, contig_16_1858117_1859226, contig_16_1743732_1746212